Cardiolipin Biosynthesis CL(18:2(9Z,12Z)/16:0/20:3(11Z,14Z,17Z)/22:6(4Z,7Z,10Z,13Z,16Z,19Z)) (SMP0656771)

Organism: Rattus norvegicus
Category: Metabolite Pathway / Metabolic

Summary
Cardiolipin (CL) is an important component of the inner mitochondrial membrane where it constitutes about 20% of the total lipid composition. It is essential for the optimal function of numerous enzymes that are involved in mitochondrial energy metabolism (Wikipedia). Cardiolipin biosynthesis occurs mainly in the mitochondria, but there also exists an alternative synthesis route for CDP-diacylglycerol that takes place in the endoplasmic reticulum. This second route may supplement this pathway. All membrane-localized enzymes are coloured dark green in the image. First, dihydroxyacetone phosphate (or glycerone phosphate) from glycolysis is used by the cytosolic enzyme glycerol-3-phosphate dehydrogenase [NAD(+)] to synthesize sn-glycerol 3-phosphate. Second, the mitochondrial outer membrane enzyme glycerol-3-phosphate acyltransferase esterifies an acyl-group to the sn-1 position of sn-glycerol 3-phosphate to form 1-acyl-sn-glycerol 3-phosphate (lysophosphatidic acid or LPA). Third, the enzyme 1-acyl-sn-glycerol-3-phosphate acyltransferase converts LPA into phosphatidic acid (PA or 1,2-diacyl-sn-glycerol 3-phosphate) by esterifying an acyl-group to the sn-2 position of the glycerol backbone. PA is then transferred to the inner mitochondrial membrane to continue cardiolipin synthesis. Fourth, magnesium-dependent phosphatidate cytidylyltransferase catalyzes the conversion of PA into CDP-diacylglycerol. Fifth, CDP-diacylglycerol--glycerol-3-phosphate 3-phosphatidyltransferase synthesizes phosphatidylglycerophosphate (PGP). Sixth, phosphatidylglycerophosphatase and protein-tyrosine phosphatase dephosphorylates PGP to form phosphatidylglycerol (PG). Last, cardiolipin synthase catalyzes the synthesis of cardiolipin by transferring a phosphatidyl group from a second CDP-diacylglycerol to PG. It requires a divalent metal cation cofactor.

References
PMID 15057822, PMID 22673903, PMID 15489334, PMID 15632090